One subsystem of Pelethosoma_merdigallinarum_corn_gapFilled_adapted (ParkinsonLab/Chicken_microbiome), a genome-scale metabolic model of an organism or community that the file does not name: 5 reactions and 3 genes.
The model file names no subsystems; reactions are grouped by the subsystem or pathway that their identifiers have in BiGG, VMH, KEGG or MetaCyc, so a group may be only a fragment of its pathway.

1. ATP:acetate phosphotransferase, EC 2.7.2.1
   ATP + Acetate <=> ADP + Acetylphosphate  (cytosol)
   Genes: k141_373_3092_4252

2. (S)-Lactate:NAD+ oxidoreductase, EC 1.1.1.27
   NAD + L-Lactate <=> H+ + Pyruvate + NADH  (cytosol)
   Genes: k141_69_2042_1161

3. Acetyl-CoA:formate C-acetyltransferase, EC 2.3.1.54
   Pyruvate + CoA => Acetyl-CoA + Formate  (cytosol)
   Genes: k141_239_280_2487

4. 3-Mercaptolactate:NAD+ oxidoreductase, EC 1.1.1.27
   NAD + 3-Mercaptolactate <=> H+ + NADH + Mercaptopyruvate  (cytosol)
   Genes: k141_69_2042_1161

5. propanoyl-CoA:formate C-propanoyltransferase, EC 2.3.1.54
   CoA + 2-Oxobutyrate => Formate + Propionyl-CoA  (cytosol)
   Genes: k141_239_280_2487

Subsystem: (S)-lactate fermentation to propanoate, acetate and hydrogen